One subsystem of Path2Models BMID000000141442, a genome-scale metabolic model of Mycobacterium vanbaalenii (strain DSM 7251 / PYR-1): 9 reactions and 17 genes.
The model assigns no subsystems; reactions are grouped by the KEGG pathway of their KEGG reaction, so a group may be only a fragment of its pathway. Arrows are two-way because the pipeline did not curate directions.

1. L-Alanine:NAD+ oxidoreductase (deaminating), EC 1.4.1.1
   H2O + L-alanine zwitterion + NAD(+) <-> H(+) + NADH(2-) + NH4(+) + pyruvate  (intracellular)
   Genes: Mvan_2355 or Mvan_0618 or MetaCyc_GIWR_2369_MONOMER

2. L-glutamate:NAD+ oxidoreductase (deaminating), EC 1.4.1.2, 1.4.1.3, 1.4.1.4
   H2O + NAD(+) + L-glutamate <-> H(+) + NADH(2-) + NH4(+) + 2-oxoglutarate  (intracellular)
   Genes: Mvan_4069 or Mvan_4804 or Mvan_2823 or Mvan_5697 or MetaCyc_GIWR_4101_MONOMER

3. taurine:2-oxoglutarate aminotransferase, EC 2.6.1.55
   2-oxoglutarate + taurine <-> sulfoacetaldehyde + L-glutamate  (intracellular)
   Genes: Mvan_1823 or Mvan_5776

4. acetyl-CoA:phosphate acetyltransferase, EC 2.3.1.8
   CoA + acetyl phosphate(2-) <-> acetyl-CoA(4-) + phosphate  (intracellular)
   Genes: Mvan_0700 or MetaCyc_GIWR_705_MONOMER

5. 3-Sulfo-L-alanine carboxy-lyase (taurine-forming), EC 4.1.1.-, 4.1.1.15, 4.1.1.29
   H(+) + L-cysteate(1-) <-> CO(2) + taurine  (intracellular)
   Genes: Mvan_1483

6. 3-Sulfino-L-alanine carboxy-lyase, EC 4.1.1.15, 4.1.1.29
   H(+) + 3-sulfino-L-alanine <-> CO(2) + hypotaurine zwitterion  (intracellular)
   Genes: Mvan_1483

7. (5-L-glutamyl)-peptide:taurine 5-glutamyltransferase, EC 2.3.2.2
   taurine + (5-L-Glutamyl)-peptide <-> a peptide + 5-Glutamyl-taurine  (intracellular)
   Genes: Mvan_1330

8. ATP:acetate phosphotransferase, EC 2.7.2.1, 2.7.2.15
   acetyl phosphate(2-) + ADP <-> acetate + ATP  (intracellular)
   Genes: Mvan_0701 or MetaCyc_GIWR_706_MONOMER

9. L-Cysteine:oxygen oxidoreductase, EC 1.13.11.20
   H(+) + 3-sulfino-L-alanine <-> dioxygen + L-cysteine zwitterion  (intracellular)
   Genes: MetaCyc_GIWR_4724_MONOMER

Genes: Mvan_2355, Mvan_0618, MetaCyc_GIWR_2369_MONOMER, Mvan_4069, Mvan_4804, Mvan_2823, Mvan_5697, MetaCyc_GIWR_4101_MONOMER, Mvan_0700, MetaCyc_GIWR_705_MONOMER, Mvan_1483, Mvan_1330, Mvan_0701, MetaCyc_GIWR_706_MONOMER, Mvan_1823, Mvan_5776, MetaCyc_GIWR_4724_MONOMER

Subsystem: Taurine and hypotaurine metabolism